A KEGG organism pathway
Organism: Streptococcus agalactiae SA20 (Prokaryotes > Bacteria > Bacilli > Streptococcus)
Derived from the reference map by orthology, which does not show that the pathway is active here.

[Reaction sequence 1 (genes listed for only part of it)]
(1) Malonyl-[acyl-carrier protein] => Malonyl-[acp] methyl ester. Reaction R09543. No gene is listed for this step.
(2) Malonyl-[acp] methyl ester => 3-Ketoglutaryl-[acp] methyl ester. Malonyl-[acp] methyl ester + Malonyl-[acyl-carrier protein] <=> 3-Ketoglutaryl-[acp] methyl ester + CO2 + Acyl-carrier protein (R10115, EC 2.3.1.179). Catalysed by 3-oxoacyl-[acyl-carrier-protein] synthase II: fabF (SaSA20_0317).
(3) 3-Ketoglutaryl-[acp] methyl ester => 3-Hydroxyglutaryl-[acp] methyl ester. 3-Ketoglutaryl-[acp] methyl ester + NADPH + H+ <=> 3-Hydroxyglutaryl-[acp] methyl ester + NADP+ (R10116, EC 1.1.1.100). Catalysed by 3-oxoacyl-[acyl-carrier protein] reductase: fabG_1 (SaSA20_0316), fabG_2 (SaSA20_1269).
(4) 3-Hydroxyglutaryl-[acp] methyl ester => Enoylglutaryl-[acp] methyl ester. 3-Hydroxyglutaryl-[acp] methyl ester <=> Enoylglutaryl-[acp] methyl ester + H2O (R10117, EC 4.2.1.59). Catalysed by 3-hydroxyacyl-[acyl-carrier-protein] dehydratase: fabZ (SaSA20_0319), SaSA20_0923a.
(5) Enoylglutaryl-[acp] methyl ester => Glutaryl-[acp] methyl ester. Reaction R10118. No gene is listed for this step.
(6) Glutaryl-[acp] methyl ester => 3-Ketopimeloyl-[acp] methyl ester. Glutaryl-[acp] methyl ester + Malonyl-[acyl-carrier protein] <=> 3-Ketopimeloyl-[acp] methyl ester + CO2 + Acyl-carrier protein (R10119, EC 2.3.1.179). Catalysed by 3-oxoacyl-[acyl-carrier-protein] synthase II: fabF.
(7) 3-Ketopimeloyl-[acp] methyl ester => 3-Hydroxypimeloyl-[acp] methyl ester. 3-Ketopimeloyl-[acp] methyl ester + NADPH + H+ <=> 3-Hydroxypimeloyl-[acp] methyl ester + NADP+ (R10120, EC 1.1.1.100). Catalysed by 3-oxoacyl-[acyl-carrier protein] reductase: fabG_1, fabG_2.
(8) 3-Hydroxypimeloyl-[acp] methyl ester => Enoylpimeloyl-[acp] methyl ester. 3-Hydroxypimeloyl-[acp] methyl ester <=> Enoylpimeloyl-[acp] methyl ester + H2O (R10121, EC 4.2.1.59). Catalysed by 3-hydroxyacyl-[acyl-carrier-protein] dehydratase: fabZ, SaSA20_0923a.
(9) Enoylpimeloyl-[acp] methyl ester => Pimeloyl-[acyl-carrier protein] methyl ester. Reaction R10122. No gene is listed for this step.
(10) Pimeloyl-[acyl-carrier protein] methyl ester => Pimeloyl-[acyl-carrier protein]. Reaction R09725. No gene is listed for this step.

[Further reactions]
  Dethiobiotin => Biotin. Dethiobiotin + Sulfur donor + 2 S-Adenosyl-L-methionine + 2 e- + 2 H+ <=> Biotin + 2 L-Methionine + 2 5'-Deoxyadenosine (R01078, EC 2.8.1.6). Catalysed by biotin synthase: bioB (SaSA20_0451).
  Biotin => Biotinyl-5'-AMP. ATP + Biotin <=> Diphosphate + Biotinyl-5'-AMP (R01074, EC 6.3.4.15). Catalysed by BirA family transcriptional regulator, biotin operon repressor / biotin---[acetyl-CoA-carboxylase] ligase: SaSA20_0704.
  Biotinyl-5'-AMP => Holo-[carboxylase]. Biotinyl-5'-AMP + Apo-[carboxylase] <=> AMP + Holo-[carboxylase] (R05145, EC 6.3.4.15). Catalysed by BirA family transcriptional regulator, biotin operon repressor / biotin---[acetyl-CoA-carboxylase] ligase: SaSA20_0704.

The pathway described above: Biotin metabolism - Streptococcus agalactiae SA20
KEGG pathway sags00780
Class: Metabolism > Metabolism of cofactors and vitamins
